Phosphatidylethanolamine Biosynthesis PE(20:0/20:2(11Z,14Z)) (SMP0071569, PW072585)

Organism: Mus musculus
Category: Metabolic

Summary:
Phosphatidylethanolamines (PE) are a class of phospholipids that incorporate a phosphoric acid headgroup into a diacylglycerol backbone. They are the second most abundant phospholipid in eukaryotic cell membranes, and contrary to phosphatidylcholine, it is concentrated with phosphatidylserine in the cell membrane's inner leaflet. In the visualization, all enzymes that are dark green in colour are membrane-localized. The first pathway synthesizes phosphatidylethanolamine from ethanolamine via the Kennedy pathway. First, the cytosol-localized enzyme choline/ethanolamine kinase catalyzes the conversion of choline into phosphocholine. Second, choline-phosphate cytidylyltransferase, localized to the endoplasmic reticulum membrane, catalyzes the conversion of phosphocholine to CDP-choline. Last, choline/ethanolaminephosphotransferase catalyzes phosphatidylcholine biosynthesis from CDP-choline. It requires either magnesium or manganese ions as cofactors. Phosphatidylethanolamine is also synthesized from phosphatidylserine at the mitochondrial inner membrane by phosphatidylserine decarboxylase. Phosphatidylserine, itself, is synthesized using a base-exchange reaction with phosphatidylcholine. This reaction is catalyzed by phosphatidylserine synthase which is located in the endoplasmic reticulum membrane.

Proteins:
Phosphatidylserine synthase 1 (Ptdss1, Q99LH2); Ethanolamine-phosphate cytidylyltransferase (Pcyt2, Q922E4); Choline kinase alpha (Chka, O54804); Choline/ethanolaminephosphotransferase 1 (Cept1, Q8BGS7); Phosphatidylserine decarboxylase proenzyme, mitochondrial (Pisd, Q8BSF4)

Metabolites:
Adenosine diphosphate; Adenosine triphosphate; CDP-Ethanolamine; Carbon dioxide; Choline; Cytidine monophosphate; Cytidine triphosphate; DG(20:0/20:2(11Z,14Z)/0:0); Ethanolamine; Hydrogen Ion; L-Serine; O-Phosphoethanolamine; PC(20:0/20:2(11Z,14Z)); PE(20:0/20:2(11Z,14Z)); PS(20:0/20:2(11Z,14Z)); Pyrophosphate

Reactions:
1. PC(20:0/20:2(11Z,14Z)) + L-Serine => Choline + PS(20:0/20:2(11Z,14Z)); enzyme: Phosphatidylserine synthase 1 (Ptdss1); EC 2.7.8.-
2. Transport: PS(20:0/20:2(11Z,14Z)) [Endoplasmic Reticulum Membrane] => PS(20:0/20:2(11Z,14Z)) [Mitochondrial Inner Membrane]
3. PS(20:0/20:2(11Z,14Z)) => PE(20:0/20:2(11Z,14Z)) + Carbon dioxide; enzyme: Phosphatidylserine decarboxylase proenzyme, mitochondrial (Pisd)
4. Transport: PE(20:0/20:2(11Z,14Z)) [Endoplasmic Reticulum Membrane] => PE(20:0/20:2(11Z,14Z)) [Mitochondrial Inner Membrane]
5. Ethanolamine + Adenosine triphosphate => Adenosine diphosphate + Hydrogen Ion + O-Phosphoethanolamine; enzyme: Choline kinase alpha (Chka); EC 2.7.1.82
6. Cytidine triphosphate + O-Phosphoethanolamine => CDP-Ethanolamine + Pyrophosphate; enzyme: Ethanolamine-phosphate cytidylyltransferase (Pcyt2); EC 2.7.7.14
7. DG(20:0/20:2(11Z,14Z)/0:0) + CDP-Ethanolamine => Cytidine monophosphate + PE(20:0/20:2(11Z,14Z)); enzyme: Choline/ethanolaminephosphotransferase 1 (Cept1)

Linked pathways:
Phosphatidylcholine Biosynthesis via PC(20:0/20:2(11Z,14Z))